Pathway: Nicotinate and nicotinamide metabolism - Lactiplantibacillus plantarum 16
KEGG pathway lpz00760
Organism: Lactiplantibacillus plantarum 16 (Prokaryotes > Bacteria > Bacilli > Lactiplantibacillus)
Genes are placed on KEGG's reference pathway by orthology. The organism may not use every step.
Class: Metabolism > Metabolism of cofactors and vitamins

Reactions:
* Nicotinate D-ribonucleotide <=> Deamino-NAD+. ATP + Nicotinate D-ribonucleotide <=> Diphosphate + Deamino-NAD+ (R03005, EC 2.7.7.18). Catalysed by nicotinate-nucleotide adenylyltransferase: Lp16_1159.
* Deamino-NAD+ => NAD+. ATP + Deamino-NAD+ + Ammonia <=> AMP + Diphosphate + NAD+ (R00189, EC 6.3.1.5). Catalysed by NAD+ synthase: Lp16_0495.
* Succinate semialdehyde => Succinate. Succinate semialdehyde + NAD+ + H2O <=> Succinate + NADH + H+ (R00713, EC 1.2.1.16). Catalysed by succinate-semialdehyde dehydrogenase / glutarate-semialdehyde dehydrogenase: Lp16_2435.
* Succinate semialdehyde => Succinate. Succinate semialdehyde + NADP+ + H2O <=> Succinate + NADPH + H+ (R00714, EC 1.2.1.16, 1.2.1.79). Catalysed by succinate-semialdehyde dehydrogenase / glutarate-semialdehyde dehydrogenase: Lp16_2435.
* Nicotinate D-ribonucleotide <=> Nicotinate. Nicotinate D-ribonucleotide + Diphosphate + ADP + Orthophosphate <=> Nicotinate + 5-Phospho-alpha-D-ribose 1-diphosphate + ATP + H2O + H+ (R01724, EC 6.3.4.21). Catalysed by nicotinate phosphoribosyltransferase: Lp16_0494, Lp16_2185.
* Deamino-NAD+ => Nicotinate D-ribonucleotide. Deamino-NAD+ + H2O <=> AMP + Nicotinate D-ribonucleotide (R03004, EC 3.6.1.22). Catalysed by NAD+ diphosphatase: Lp16_2466.
* NAD+ => Nicotinamide D-ribonucleotide. NAD+ + H2O <=> AMP + Nicotinamide D-ribonucleotide (R00103, EC 3.6.1.22). Catalysed by NAD+ diphosphatase: Lp16_2466.
* Nicotinamide D-ribonucleotide <=> NAD+. ATP + Nicotinamide D-ribonucleotide <=> Diphosphate + NAD+ (R00137, EC 2.7.7.18). Catalysed by nicotinate-nucleotide adenylyltransferase: Lp16_1159.
* NAD+ => NADP+. ATP + NAD+ <=> ADP + NADP+ (R00104, EC 2.7.1.23). Catalysed by NAD+ kinase: Lp16_1738.
* NAD+ => Nicotinamide. NAD+ + Histone N6-acetyl-L-lysine + H2O <=> Nicotinamide + Histone-L-lysine + O-Acetyl-ADP-ribose + H+ (R10633, EC 2.3.1.286). Catalysed by NAD-dependent protein deacetylase/lipoamidase: Lp16_0403.
* NAD+ => Nicotinamide. NAD+ + Protein N6-acetyl-L-lysine + H2O <=> Nicotinamide + Protein lysine + O-Acetyl-ADP-ribose + H+ (R10634, EC 2.3.1.286). Catalysed by NAD-dependent protein deacetylase/lipoamidase: Lp16_0403.
